Nicotinate and nicotinamide metabolism in an organism or community that the file does not name
Subsystem of Ochrobactrum_A_rhizosphaerae_MAG_02_testmultiplegenomes (TheMEMOLab/SalmonMicrobialGenomeAtlas_SMGA), a genome-scale metabolic model of an organism or community that the file does not name. It holds 15 reactions and 16 genes.
The model file names no subsystems; reactions are grouped by the subsystem or pathway that their identifiers have in BiGG, VMH, KEGG or MetaCyc, so a group may be only a fragment of its pathway.

1. NAD plus phosphohydrolase (R_rxn00076), EC 3.6.1.22, 3.6.1.9
   H2O + NAD+ -> 2 H+ + AMP + NMN  (cytosol)
   Genes: Ochrobactrum_A_rhizosphaerae_MAG_02__testmultiplegenomes.RAST.CDS.2501

2. ATP nicotinamide nucleotide adenylyltransferase (R_rxn00105), EC 2.7.7.1, 2.7.7.18
   ATP + NMN -> Diphosphate + NAD+  (cytosol)
   Genes: Ochrobactrum_A_rhizosphaerae_MAG_02__testmultiplegenomes.RAST.CDS.1695

3. Nicotinamide D ribonucleotide amidohydrolase (R_rxn01669), EC 3.5.1.42
   H2O + NMN <-> Ammonium + Nicotinate D-ribonucleotide  (cytosol)
   Genes: Ochrobactrum_A_rhizosphaerae_MAG_02__testmultiplegenomes.RAST.CDS.1925

4. Nicotinate D ribonucleotide diphosphate phosphoribosyltransferase (R_rxn01265), EC 2.4.2.11
   Diphosphate + Nicotinate D-ribonucleotide <-> 5-Phospho-alpha-D-ribose 1-diphosphate + Nicotinate  (cytosol)
   Genes: Ochrobactrum_A_rhizosphaerae_MAG_02__testmultiplegenomes.RAST.CDS.25

5. nicotinic acid mononucleotide pyrophosphorylase (R_rxn08981), EC 2.4.2.11, 6.3.4.21
   ATP + H2O + 5-Phospho-alpha-D-ribose 1-diphosphate + Nicotinate -> H+ + ADP + Phosphate + Diphosphate + Nicotinate D-ribonucleotide  (cytosol)
   Genes: Ochrobactrum_A_rhizosphaerae_MAG_02__testmultiplegenomes.RAST.CDS.25

6. ATP nicotinamide nucleotide adenylyltransferase (R_rxn02155), EC 2.7.7.1, 2.7.7.18
   ATP + Nicotinate D-ribonucleotide <-> Diphosphate + Deamino-NAD+  (cytosol)
   Genes: Ochrobactrum_A_rhizosphaerae_MAG_02__testmultiplegenomes.RAST.CDS.1695

7. deamido NAD plus ammonia ligase AMP forming (R_rxn00138), EC 6.3.1.5, 6.3.5.1
   ATP + Ammonium + Deamino-NAD+ -> 2 H+ + Diphosphate + AMP + NAD+  (cytosol)
   Genes: Ochrobactrum_A_rhizosphaerae_MAG_02__testmultiplegenomes.RAST.CDS.2235

8. Nicotinate D ribonucleotide phosphohydrolase (R_rxn02400), EC 3.1.3.5
   H2O + Nicotinate D-ribonucleotide -> Phosphate + Nicotinate D-ribonucleoside  (cytosol)
   Genes: Ochrobactrum_A_rhizosphaerae_MAG_02__testmultiplegenomes.RAST.CDS.364 or (Ochrobactrum_A_rhizosphaerae_MAG_02__testmultiplegenomes.RAST.CDS.843 or Ochrobactrum_A_rhizosphaerae_MAG_02__testmultiplegenomes.RAST.CDS.1352)

9. Nicotinate nucleotide pyrophosphate phosphoribosyltransferase carboxylating (R_rxn02402), EC 2.4.2.19
   H+ + 5-Phospho-alpha-D-ribose 1-diphosphate + Quinolinate -> Diphosphate + CO2 + Nicotinate D-ribonucleotide  (cytosol)
   Genes: Ochrobactrum_A_rhizosphaerae_MAG_02__testmultiplegenomes.RAST.CDS.223

10. Nicotinamide ribonucleotide phosphohydrolase (R_rxn01670), EC 3.1.3.5
   H2O + NMN -> Phosphate + N Ribosylnicotinamide  (cytosol)
   Genes: Ochrobactrum_A_rhizosphaerae_MAG_02__testmultiplegenomes.RAST.CDS.364

11. ATP NAD plus 2 phosphotransferase (R_rxn00077), EC 2.7.1.23
   ATP + NAD+ <-> H+ + ADP + NADP+  (cytosol)
   Genes: Ochrobactrum_A_rhizosphaerae_MAG_02__testmultiplegenomes.RAST.CDS.1634

12. NADPH NAD plus oxidoreductase (R_rxn00083), EC 1.6.1.1, 1.6.1.2, 1.6.1.3
   NAD+ + NADPH -> NADH + NADP+  (cytosol)
   Genes: Ochrobactrum_A_rhizosphaerae_MAG_02__testmultiplegenomes.RAST.CDS.2591 or Ochrobactrum_A_rhizosphaerae_MAG_02__testmultiplegenomes.RAST.CDS.2592 or Ochrobactrum_A_rhizosphaerae_MAG_02__testmultiplegenomes.RAST.CDS.2590

13. L aspartate oxygen oxidoreductase (R_rxn00338), EC 1.4.3.16
   O2 + L-Aspartate -> H+ + Hydrogen peroxide + Iminoaspartate  (cytosol)
   Genes: Ochrobactrum_A_rhizosphaerae_MAG_02__testmultiplegenomes.RAST.CDS.224

14. glycerone phosphate iminosuccinate alkyltransferase cyclizing (R_rxn02988), EC 2.5.1.72
   Iminoaspartate + Dihydroxyacetone phosphate -> 2 H2O + Phosphate + Quinolinate  (cytosol)
   Genes: Ochrobactrum_A_rhizosphaerae_MAG_02__testmultiplegenomes.RAST.CDS.225

15. Nicotinamide amidohydrolase (R_rxn00938), EC 3.5.1.19, 3.5.1.4
   H2O + Nicotinamide -> Ammonium + Nicotinate  (cytosol)
   Genes: Ochrobactrum_A_rhizosphaerae_MAG_02__testmultiplegenomes.RAST.CDS.3100